Arthrobacter_CORRECTED (javiersolerasanchez/TFG_MicrobialCommunity): Glycerolipid metabolism
Organism: an organism or community that the file does not name
10 reactions and 10 genes.
The model file names no subsystems; reactions are grouped by the subsystem or pathway that their identifiers have in BiGG, VMH, KEGG or MetaCyc, so a group may be only a fragment of its pathway.

- H2O [cytosol_0] + DGDG [cytosol] -> Galactose [cytosol_0] + MGDG [cytosol]. Reaction Added from: gene association: original name:Digalactosyl-diacylglycerol galactohydrolase added from:Arthrobacter_aurescens_TC1_SEED_model (EC 3.2.1.22), no gene assigned.
- UDP-glucose [cytosol_0] + 1,2-Diacyl-sn-glycerol [cytosol] <-> UDP [cytosol_0] + Glcbeta1->3acyl2Gro [cytosol]. Reaction Added from: gene association: original name:UDPglucose:1,2-diacylglycerol 3-D-glucosyltransferase added from:Arthrobacter_aurescens_TC1_SEED_model (EC 2.4.1.157, 2.4.1.336), no gene assigned.
- UDP-glucose [cytosol_0] + Glcbeta1->3acyl2Gro [cytosol] <-> UDP [cytosol_0] + Diglucosyl-diacylglycerol [cytosol]. Reaction Added from: gene association: original name:Diglucosyl diacylglycerol synthase added from:Arthrobacter_aurescens_TC1_SEED_model (EC 2.4.1.-, 2.4.1.315), no gene assigned.
- NAD + Glycerol <-> NADH + H+ + D-Glyceraldehyde in the cytosol_0. Glycerol:NAD+ oxidoreductase (EC 1.1.1.-, 1.1.1.1, 1.1.1.21), encoded by kb|g.684.peg.2331 or kb|g.684.peg.1027 or kb|g.684.peg.3636 or kb|g.684.peg.2009 or kb|g.684.peg.1873 or kb|g.684.peg.4823.
- NADP + Glycerol <-> NADPH + H+ + D-Glyceraldehyde in the cytosol_0. Reaction Added from: gene association: original name:Glycerol:NADP+ oxidoreductase added from:Arthrobacter_aurescens_TC1_SEED_model (EC 1.1.1.2, 1.1.1.21, 1.1.1.372), no gene assigned.
- H2O + NAD + D-Glyceraldehyde <-> NADH + 2 H+ + Glycerate in the cytosol_0. D-Glyceraldehyde:NAD+ oxidoreductase (EC 1.2.1.3), encoded by kb|g.684.peg.3996.
- CoA [cytosol_0] + 1,2-diacyl-sn-glycerol 3-phosphate [cytosol] <-> 1-Acyl-sn-glycerol 3-phosphate [cytosol] + Acyl-CoA [cytosol]. Reaction Added from: gene association: original name:1-acylglycerol-3-phosphate O-acyltransferase added from:Arthrobacter_aurescens_TC1_SEED_model (EC 2.3.1.51), no gene assigned.
- Glycerol-3-phosphate [cytosol_0] + Acyl-CoA [cytosol] <-> CoA [cytosol_0] + 1-Acyl-sn-glycerol 3-phosphate [cytosol]. Reaction Added from: gene association: original name:acyl-CoA:sn-glycerol-3-phosphate 1-O-acyltransferase added from:Arthrobacter_aurescens_TC1_SEED_model (EC 2.3.1.15), no gene assigned.
- ATP + Glycerone <-> ADP + Glycerone-phosphate in the cytosol_0. ATP:glycerone phosphotransferase (EC 2.7.1.29), encoded by kb|g.684.peg.3268 or kb|g.684.peg.331.
- ATP + Glycerol <-> ADP + Glycerol-3-phosphate in the cytosol_0. ATP:glycerol 3-phosphotransferase (EC 2.7.1.30), encoded by kb|g.684.peg.1158.